Pathway: Butanoate metabolism - Xanthomonas campestris pv. raphani
KEGG pathway xcp00650
Organism: Xanthomonas campestris pv. raphani (Prokaryotes > Bacteria > other Gammaproteobacteria > Xanthomonas)
Genes are placed on KEGG's reference pathway by orthology. The organism may not use every step.
Class: Metabolism > Carbohydrate metabolism

## Ketone body biosynthesis, acetyl-CoA => acetoacetate/3-hydroxybutyrate/acetone (module M00088, partly present)
1) Acetyl-CoA <=> Acetoacetyl-CoA. 2 Acetyl-CoA <=> CoA + Acetoacetyl-CoA (R00238, EC 2.3.1.9). Catalysed by acetyl-CoA C-acetyltransferase: XCR_4333, XCR_1555.
2) Acetoacetyl-CoA + Acetyl-CoA => (S)-3-Hydroxy-3-methylglutaryl-CoA. Reaction R01978. No gene is listed for this step.
3) (S)-3-Hydroxy-3-methylglutaryl-CoA => Acetoacetate + Acetyl-CoA. (S)-3-Hydroxy-3-methylglutaryl-CoA <=> Acetyl-CoA + Acetoacetate (R01360, EC 4.1.3.4). Catalysed by hydroxymethylglutaryl-CoA lyase: XCR_2085.
4) Acetoacetate <=> (R)-3-Hydroxybutanoate. (R)-3-Hydroxybutanoate + NAD+ <=> Acetoacetate + NADH + H+ (R01361, EC 1.1.1.30). Catalysed by 3-hydroxybutyrate dehydrogenase: XCR_2431.
5) From the product of step 3: Acetoacetate => Acetone. Reaction R01366. No gene is listed for this step.

## Further reactions
  Succinate semialdehyde => Succinate. Succinate semialdehyde + NAD+ + H2O <=> Succinate + NADH + H+ (R00713, EC 1.2.1.16). Catalysed by succinate-semialdehyde dehydrogenase / glutarate-semialdehyde dehydrogenase: XCR_2611.
  Succinate semialdehyde => Succinate. Succinate semialdehyde + NADP+ + H2O <=> Succinate + NADPH + H+ (R00714, EC 1.2.1.16, 1.2.1.79). Catalysed by succinate-semialdehyde dehydrogenase / glutarate-semialdehyde dehydrogenase: XCR_2611.
  Acetoacetate <=> Acetoacetyl-CoA. Succinyl-CoA + Acetoacetate <=> Succinate + Acetoacetyl-CoA (R00410, EC 2.8.3.5). Catalysed by 3-oxoacid CoA-transferase subunit A: XCR_0776; 3-oxoacid CoA-transferase subunit B: XCR_0777.
  Succinate <=> Fumarate. Quinone + Succinate <=> Hydroquinone + Fumarate (R02164, EC 1.3.5.1). Catalysed by succinate dehydrogenase flavoprotein subunit: sdhA (XCR_2397); succinate dehydrogenase iron-sulfur subunit: XCR_2395; succinate dehydrogenase cytochrome b subunit: sdhC (XCR_2399); succinate dehydrogenase membrane anchor subunit: sdhD (XCR_2398).
  Pyruvate => (S)-2-Acetolactate. (S)-2-Acetolactate + CO2 <=> 2 Pyruvate (R00226, EC 2.2.1.6). Catalysed by acetolactate synthase I/II/III large subunit: ilvB (XCR_3656); acetolactate synthase II small subunit: XCR_3657.
  Crotonoyl-CoA => Butanoyl-CoA. Butanoyl-CoA + NAD+ <=> Crotonoyl-CoA + NADH + H+ (R01171, EC 1.3.1.44). Catalysed by enoyl-[acyl-carrier protein] reductase / trans-2-enoyl-CoA reductase (NAD+): XCR_0135.
  Crotonoyl-CoA <=> (S)-3-Hydroxybutanoyl-CoA. (S)-3-Hydroxybutanoyl-CoA <=> Crotonoyl-CoA + H2O (R03026, EC 4.2.1.150, 4.2.1.17). Catalysed by short-chain-enoyl-CoA hydratase: XCR_1808; 3-hydroxyacyl-CoA dehydrogenase / enoyl-CoA hydratase / 3-hydroxybutyryl-CoA epimerase: XCR_1520.
  (S)-3-Hydroxybutanoyl-CoA <=> Acetoacetyl-CoA. (S)-3-Hydroxybutanoyl-CoA + NAD+ <=> Acetoacetyl-CoA + NADH + H+ (R01975, EC 1.1.1.35). Catalysed by 3-hydroxyacyl-CoA dehydrogenase / enoyl-CoA hydratase / 3-hydroxybutyryl-CoA epimerase: XCR_1520; 3-hydroxyacyl-CoA dehydrogenase: XCR_2258.
  (S)-3-Hydroxybutanoyl-CoA <=> (R)-3-Hydroxybutanoyl-CoA (R03276, EC 5.1.2.3). Catalysed by 3-hydroxyacyl-CoA dehydrogenase / enoyl-CoA hydratase / 3-hydroxybutyryl-CoA epimerase: XCR_1520.
  (R)-3-Hydroxybutanoyl-CoA <=> Acetoacetyl-CoA. (R)-3-Hydroxybutanoyl-CoA + NADP+ <=> Acetoacetyl-CoA + NADPH + H+ (R01977, EC 1.1.1.36). Catalysed by acetoacetyl-CoA reductase: XCR_3692, XCR_2566.
  (R)-3-Hydroxybutanoyl-CoA <=> Poly-beta-hydroxybutyrate. n (R)-3-Hydroxybutanoyl-CoA <=> Poly-beta-hydroxybutyrate + n CoA (R04254, EC 2.3.1.304). Catalysed by poly[(R)-3-hydroxyalkanoate] polymerase subunit PhaC: XCR_2428; poly[(R)-3-hydroxyalkanoate] polymerase subunit PhaE: XCR_2429.
  Poly-beta-hydroxybutyrate <=> (R)-3-((R)-3-Hydroxybutanoyloxy)butanoate. Poly-beta-hydroxybutyrate + H2O <=> Poly[(R)-3-hydroxybutanoate]x + (R)-3-((R)-3-Hydroxybutanoyloxy)butanoate (R05118, EC 3.1.1.75). Catalysed by poly(3-hydroxybutyrate) depolymerase: XCR_1620.
  2-Hydroxyglutarate <=> 2-Hydroxyglutaryl-CoA. Acetyl-CoA + 2-Hydroxyglutarate <=> Acetate + 2-Hydroxyglutaryl-CoA (R04000, EC 2.8.3.12). Catalysed by glutaconate CoA-transferase, subunit A: XCR_4151; glutaconate CoA-transferase, subunit B: XCR_4150.
  Succinyl-CoA <=> Succinate. Succinyl-CoA + Acetate <=> Acetyl-CoA + Succinate (R10343, EC 2.8.3.18). Catalysed by succinyl-CoA:acetate CoA-transferase: XCR_3969.
